SRR9220238.asm1 (Gibbons-Lab/2021_microbiome_course_data): Starch and sucrose metabolism
Organism: an organism or community that the file does not name
11 reactions and 10 genes.
The model file names no subsystems; reactions are grouped by the subsystem or pathway that their identifiers have in BiGG, VMH, KEGG or MetaCyc, so a group may be only a fragment of its pathway.

- Cellobiose + H2O <-> 2 D-Glucose in the cytosol. Beta-glucosidase (EC 3.2.1.21, 3.2.1.74), encoded by k141_15_232 or k141_15_236. KEGG R00306, R06104; MetaNetX MNXR96241.
- H2O + Maltose 6'-phosphate <-> D-Glucose 6-phosphate + D-Glucose in the cytosol. Maltose 6  phosphate glucosidase (EC 3.2.1.122), no gene assigned. Rhea 20421, 20422; KEGG R00838, R06115; MetaNetX MNXR101336.
- H2O + Sucrose 6-phosphate -> Beta-D-fructose + D-Glucose 6-phosphate in the cytosol. FFSD_2, encoded by k141_15_190.
- ATP + Maltose <-> ADP + H+ + Alpha-maltose 1-phosphate in the cytosol. RXN-12960, encoded by k141_19_39.
- 2 Alpha-maltose 1-phosphate -> Glycogen 4 units linear glucan + 2 Phosphate in the cytosol. Maltosyltransferase  4 units specific, encoded by k141_16_67.
- Glycogen 4 units linear glucan -> Branching glycogen 4 units in the cytosol. 1 4 alpha glucan branching enzyme  glyg4n   bglyg4n, encoded by k141_22_227.
- Branching glycogen 4 units -> Glycogen 4 units linear glucan in the cytosol. Glycogen debranching enzyme  bglyg4n   glyg4n, encoded by k141_22_245.
- Branching glycogen 4 units + H2O -> Maltotetraose in the cytosol. Isoamylase, encoded by k141_22_245.
- H2O + Maltose -> 2 D-Glucose in the cytosol. Alpha glucosidase (EC 3.2.1.20), encoded by k141_10_5 or k141_19_39. KEGG R00028; MetaNetX MNXR101350.
- Maltose + Phosphate -> H2O + Maltose 6'-phosphate in the cytosol. MNXR86162, encoded by k141_20_66.
- Beta D Glucose 1 phosphate -> D-Glucose 6-phosphate in the cytosol. PGMT_2, encoded by k141_22_498.